Pathway: Fatty acid metabolism - Sulfolobus sp. S-194
KEGG pathway sull01212
Organism: Sulfolobus sp. S-194 (Prokaryotes > Archaea > Thermoproteota > Sulfolobus)
Projected from a reference pathway through KEGG orthologs, so not all of it need apply to this organism.
Only part of this genome's gene assignments is listed here.
Class: Pathway map

Reactions
* trans-Hexadec-2-enoyl-CoA <=> (S)-3-Hydroxyhexadecanoyl-CoA. (S)-3-Hydroxyhexadecanoyl-CoA <=> trans-Hexadec-2-enoyl-CoA + H2O (R04738, EC 4.2.1.17). Catalysed by enoyl-CoA hydratase: EWF20_14280.
* trans-Tetradec-2-enoyl-CoA <=> (S)-3-Hydroxytetradecanoyl-CoA. (S)-3-Hydroxytetradecanoyl-CoA <=> trans-Tetradec-2-enoyl-CoA + H2O (R04740, EC 4.2.1.17). Catalysed by enoyl-CoA hydratase: EWF20_14280.
* 2-trans-Dodecenoyl-CoA <=> (S)-3-Hydroxydodecanoyl-CoA. (S)-3-Hydroxydodecanoyl-CoA <=> 2-trans-Dodecenoyl-CoA + H2O (R04170, EC 4.2.1.17). Catalysed by enoyl-CoA hydratase: EWF20_14280.
* trans-Dec-2-enoyl-CoA <=> (S)-Hydroxydecanoyl-CoA. (S)-Hydroxydecanoyl-CoA <=> trans-Dec-2-enoyl-CoA + H2O (R04744, EC 4.2.1.17). Catalysed by enoyl-CoA hydratase: EWF20_14280.
* trans-Oct-2-enoyl-CoA <=> (S)-3-Hydroxyoctanoyl-CoA. (S)-3-Hydroxyoctanoyl-CoA <=> trans-Oct-2-enoyl-CoA + H2O (R04746, EC 4.2.1.17). Catalysed by enoyl-CoA hydratase: EWF20_14280.
* trans-Hex-2-enoyl-CoA <=> (S)-Hydroxyhexanoyl-CoA. (S)-Hydroxyhexanoyl-CoA <=> trans-Hex-2-enoyl-CoA + H2O (R04749, EC 4.2.1.17). Catalysed by enoyl-CoA hydratase: EWF20_14280.
* 3-Oxohexanoyl-CoA <=> Butanoyl-CoA + Acetyl-CoA. Acetyl-CoA + Butanoyl-CoA <=> CoA + 3-Oxohexanoyl-CoA (R01177, EC 2.3.1.9). Catalysed by acetyl-CoA C-acetyltransferase: EWF20_01150, EWF20_01320, EWF20_03930, EWF20_08785, EWF20_11630, EWF20_11635, EWF20_14290.
* Crotonoyl-CoA <=> (S)-3-Hydroxybutanoyl-CoA. (S)-3-Hydroxybutanoyl-CoA <=> Crotonoyl-CoA + H2O (R03026, EC 4.2.1.17). Catalysed by enoyl-CoA hydratase: EWF20_14280.
* Acetoacetyl-CoA <=> Acetyl-CoA. 2 Acetyl-CoA <=> CoA + Acetoacetyl-CoA (R00238, EC 2.3.1.9). Catalysed by acetyl-CoA C-acetyltransferase: EWF20_01150, EWF20_01320, EWF20_03930, EWF20_08785, EWF20_11630, EWF20_11635, EWF20_14290.
* Hexadecanoic acid => Palmitoyl-CoA. ATP + Hexadecanoic acid + CoA <=> AMP + Palmitoyl-CoA + Diphosphate (R01280, EC 6.2.1.3). Catalysed by long-chain-fatty-acid---CoA ligase: EWF20_08995.

Modules complete in this genome
* beta-Oxidation, acyl-CoA synthesis (M00086)
